# Non-homologous end-joining - Actinoplanes sp. SE50/110
KEGG pathway ase03450
Organism: Actinoplanes sp. SE50/110 (Prokaryotes > Bacteria > Actinomycetota > Actinoplanes)
The steps and any description are KEGG's general ones. This genome's genes are matched to them by orthology.
Class: Genetic Information Processing > Replication and repair

Nonhomologous end joining (NHEJ) eliminates DNA double-strand breaks (DSBs) by direct ligation. NHEJ involves binding of the KU heterodimer to double-stranded DNA ends, recruitment of DNA-PKcs (MRX complex in yeast), processing of ends, and recruitment of the DNA ligase IV (LIG4)-XRCC4 complex, which brings about ligation. A recent study shows that bacteria accomplish NHEJ using just two proteins (Ku and DNA ligase), whereas eukaryotes require many factors. NHEJ repairs DSBs at all stages of the cell cycle, bringing about the ligation of two DNA DSBs without the need for sequence homology, and so is error-prone.

## Genes
ACPL_521: DNA end-binding protein Ku [K10979]
ligD (ACPL_1154): DNA ligase (ATP) [K01971; EC 6.5.1.1]
ACPL_519: DNA ligase (ATP) [K01971; EC 6.5.1.1]
ACPL_520: DNA ligase (ATP) [K01971; EC 6.5.1.1]
ACPL_6882: hypothetical protein [K01971; EC 6.5.1.1]
